One subsystem of EMBL GEMs Cellulosimicrobium cellulans JZ5, a genome-scale metabolic model of Cellulosimicrobium cellulans JZ5: 82 reactions and 46 genes.
The model file names no subsystems; reactions are grouped by the subsystem or pathway that their identifiers have in BiGG, VMH, KEGG or MetaCyc, so a group may be only a fragment of its pathway.

1. Adenylate kinase, EC 2.7.4.3
   AMP + ATP <-> 2 ADP  (cytosol)
   Genes: WP_069386386.1

2. Adentylate kinase (GTP), EC 2.7.4.4
   AMP + GTP <-> ADP + GDP  (cytosol)
   Genes: WP_069386386.1

3. Ap4A synthetase, EC 2.7.7
   2 ATP + H+ -> P1,P4-Bis(5'-adenosyl) tetraphosphate + Diphosphate  (cytosol)
   Genes: WP_069387915.1

4. Ap4A hydrolase, EC 3.6.1.41
   P1,P4-Bis(5'-adenosyl) tetraphosphate + H2O -> 2 ADP + 2 H+  (cytosol)
   Genes: WP_083259732.1

5. ATP amine hydrolysis (spontaneous), EC 3.5.4.18
   ATP + H+ + H2O -> ITP + Ammonium  (cytosol)
   Genes: none (spontaneous)

6. Adentylate kinase (ITP)
   AMP + ITP <-> ADP + IDP  (cytosol)
   Genes: WP_069386386.1

7. Nucleoside-triphosphatase (ITP), EC 3.6.1.5
   H2O + ITP -> H+ + IDP + Phosphate  (cytosol)
   Genes: WP_069386137.1

8. Nucleoside triphosphate pyrophosphorylase (itp), EC 3.6.1.8
   H2O + ITP -> H+ + IMP + Diphosphate  (cytosol)
   Genes: WP_069385946.1

9. 5'-nucleotidase (IMP), EC 3.1.3.5
   H2O + IMP -> Inosine + Phosphate  (cytosol)
   Genes: WP_069385351.1

10. Purine-nucleoside phosphorylase (Inosine), EC 2.4.2.15
   Inosine + Phosphate <-> Hypoxanthine + Alpha-D-Ribose 1-phosphate  (cytosol)
   Genes: WP_069387399.1

11. Hypoxanthine phosphoribosyltransferase (Hypoxanthine), EC 2.4.2.8
   Hypoxanthine + 5-Phospho-alpha-D-ribose 1-diphosphate -> IMP + Diphosphate  (cytosol)
   Genes: WP_069387592.1 or WP_083259597.1

12. Purine-nucleoside phosphorylase (Deoxyinosine), EC 2.4.2.4
   Deoxyinosine + Phosphate <-> 2-Deoxy-D-ribose 1-phosphate + Hypoxanthine  (cytosol)
   Genes: WP_069387399.1

13. Purine-nucleoside phosphorylase (Deoxyadenosine), EC 2.4.2.1
   Deoxyadenosine + Phosphate <-> 2-Deoxy-D-ribose 1-phosphate + Adenine  (cytosol)
   Genes: WP_069387399.1

14. Purine-nucleoside phosphorylase (Deoxyguanosine), EC 2.4.2.4
   Deoxyguanosine + Phosphate <-> 2-Deoxy-D-ribose 1-phosphate + Guanine  (cytosol)
   Genes: WP_069387399.1

15. Thymidine phosphorylase, EC 2.4.2.4
   Phosphate + Thymidine <-> 2-Deoxy-D-ribose 1-phosphate + Thymine  (cytosol)
   Genes: WP_083259560.1

16. Guanine deaminase, EC 3.5.4.3
   Guanine + H+ + H2O -> Ammonium + Xanthine  (cytosol)
   Genes: WP_069385364.1

17. Purine-nucleoside phosphorylase (Xanthosine), EC 2.4.2.1
   Phosphate + Xanthosine <-> Alpha-D-Ribose 1-phosphate + Xanthine  (cytosol)
   Genes: WP_069387399.1

18. Purine-nucleoside phosphorylase (Adenosine), EC 2.4.2.1
   Adenosine + Phosphate <-> Adenine + Alpha-D-Ribose 1-phosphate  (cytosol)
   Genes: WP_069387399.1

19. Adenine phosphoribosyltransferase, EC 2.4.2.8
   Adenine + 5-Phospho-alpha-D-ribose 1-diphosphate -> AMP + Diphosphate  (cytosol)
   Genes: WP_083259731.1

20. Purine-nucleoside phosphorylase (Guanosine), EC 2.4.2.15
   Guanosine + Phosphate <-> Guanine + Alpha-D-Ribose 1-phosphate  (cytosol)
   Genes: WP_069387399.1

21. Guanine phosphoribosyltransferase, EC 2.4.2.8
   Guanine + 5-Phospho-alpha-D-ribose 1-diphosphate -> GMP + Diphosphate  (cytosol)
   Genes: WP_069387592.1 or WP_083259597.1 or WP_083259731.1

22. Guanylate kinase (GMP:ATP), EC 2.7.4.8
   ATP + GMP <-> ADP + GDP  (cytosol)
   Genes: WP_083260052.1

23. 5'-nucleotidase (GMP), EC 3.1.3.5
   GMP + H2O -> Guanosine + Phosphate  (cytosol)
   Genes: WP_069385351.1

24. Xanthine phosphoribosyltransferase, EC 2.4.2.8
   5-Phospho-alpha-D-ribose 1-diphosphate + Xanthine -> Diphosphate + Xanthosine 5'-phosphate  (cytosol)
   Genes: WP_083259597.1

25. 5'-nucleotidase (XMP), EC 3.1.3.5
   H2O + Xanthosine 5'-phosphate -> Phosphate + Xanthosine  (cytosol)
   Genes: WP_069385351.1

26. Cytosine deaminase, EC 3.5.4.1
   Cytosine + H+ + H2O -> Ammonium + Uracil  (cytosol)
   Genes: WP_069385378.1

27. Uracil phosphoribosyltransferase, EC 2.4.2.9
   5-Phospho-alpha-D-ribose 1-diphosphate + Uracil -> Diphosphate + UMP  (cytosol)
   Genes: WP_069385346.1 or WP_083260079.1

28. 5'-nucleotidase (UMP), EC 3.1.3.5
   H2O + UMP -> Phosphate + Uridine  (cytosol)
   Genes: WP_069385351.1

29. UMP kinase, EC 2.7.4.4
   ATP + UMP <-> ADP + UDP  (cytosol)
   Genes: WP_069386740.1 or WP_069387078.1

30. Cytidylate kinase (CMP), EC 2.7.4.25
   ATP + CMP <-> ADP + CDP  (cytosol)
   Genes: WP_069386740.1

31. Nucleoside-diphosphate kinase (ATP:CDP), EC 2.7.4.6
   ATP + CDP <-> ADP + CTP  (cytosol)
   Genes: WP_069386801.1

32. Nucleoside-triphosphatase (CTP), EC 3.6.1.5
   CTP + H2O -> CDP + H+ + Phosphate  (cytosol)
   Genes: WP_069386137.1

33. Ribonucleoside-diphosphate reductase (CDP), EC 1.17.4.1
   CDP + Reduced thioredoxin -> DCDP + H2O + Oxidized thioredoxin  (cytosol)
   Genes: WP_069386149.1 or (WP_069385755.1 and WP_083259598.1)

34. Cytidylate kinase (dCMP), EC 2.7.4.25
   ATP + DCMP <-> ADP + DCDP  (cytosol)
   Genes: WP_069386740.1

35. Nucleoside-diphosphate kinase (ATP:dCDP), EC 2.7.4.6
   ATP + DCDP <-> ADP + DCTP  (cytosol)
   Genes: WP_069386801.1

36. DCTP deaminase, EC 3.5.4.13
   DCTP + H+ + H2O -> DUTP + Ammonium  (cytosol)
   Genes: WP_083259531.1

37. DUTP diphosphatase, EC 3.6.1.23
   DUTP + H2O -> DUMP + H+ + Diphosphate  (cytosol)
   Genes: WP_069387842.1

38. 5'-nucleotidase (dUMP), EC 3.1.3.89
   DUMP + H2O -> Deoxyuridine + Phosphate  (cytosol)
   Genes: WP_069385351.1

39. Deoxyuridine kinase (ATP:Deoxyuridine), EC 2.7.1.21
   ATP + Deoxyuridine -> ADP + DUMP + H+  (cytosol)
   Genes: WP_069388199.1 or WP_083259945.1

40. Thymidylate synthase, EC 2.1.1.45
   DUMP + 5,10-Methylenetetrahydrofolate -> 7,8-Dihydrofolate + DTMP  (cytosol)
   Genes: WP_069385277.1 or WP_069387270.1

41. DTMP kinase, EC 2.7.4.9
   ATP + DTMP <-> ADP + DTDP  (cytosol)
   Genes: WP_083259837.1

42. Nucleoside-diphosphate kinase (ATP:dTDP), EC 2.7.4.6
   ATP + DTDP <-> ADP + DTTP  (cytosol)
   Genes: WP_069386801.1

43. 5'-nucleotidase (dTMP), EC 3.1.3.89
   DTMP + H2O -> Phosphate + Thymidine  (cytosol)
   Genes: WP_069385351.1

44. Thymidine kinase (ATP:thymidine), EC 2.7.1.21
   ATP + Thymidine -> ADP + DTMP + H+  (cytosol)
   Genes: WP_069388199.1 or WP_083259945.1

45. Uridylate kinase (dUMP), EC 2.7.4.9
   ATP + DUMP <-> ADP + DUDP  (cytosol)
   Genes: WP_083259837.1

46. Nucleoside-diphosphate kinase (ATP:dUDP), EC 2.7.4.6
   ATP + DUDP <-> ADP + DUTP  (cytosol)
   Genes: WP_069386801.1

47. Ribonucleoside triphosphate reductase  CTP, EC 1.17.4.2
   CTP + Reduced thioredoxin -> DCTP + H2O + Oxidized thioredoxin  (cytosol)
   Genes: WP_069386149.1 or WP_083259712.1

48. Deoxyadenylate kinase, EC 2.7.4.3
   ATP + DAMP <-> ADP + DADP  (cytosol)
   Genes: WP_069386004.1 or WP_069386386.1

49. Nucleoside-diphosphate kinase (ATP:dADP), EC 2.7.4.6
   ATP + DADP <-> ADP + DATP  (cytosol)
   Genes: WP_069386801.1

50. DATP amine hydrolysis (spontaneous)
   DATP + H+ + H2O -> DITP + Ammonium  (cytosol)
   Genes: none (spontaneous)

51. Nucleoside triphosphate pyrophosphorylase (ditp), EC 3.6.1.66
   DITP + H2O -> DIMP + H+ + Diphosphate  (cytosol)
   Genes: WP_069385946.1

52. 5'-nucleotidase (dIMP)
   DIMP + H2O -> Deoxyinosine + Phosphate  (cytosol)
   Genes: WP_069385351.1

53. Deoxyguanylate kinase (dGMP:ATP), EC 2.7.4.8
   ATP + DGMP <-> ADP + DGDP  (cytosol)
   Genes: WP_083260052.1

54. Nucleoside-diphosphate kinase (ATP:dGDP), EC 2.7.4.6
   ATP + DGDP <-> ADP + DGTP  (cytosol)
   Genes: WP_069386801.1

55. Nucleoside triphosphate tripolyhydrolase, EC 3.1.5.1
   DGTP + H2O -> Deoxyguanosine + Inorganic triphosphate  (cytosol)
   Genes: WP_083259757.1

56. Diguanylate cyclase
   2 GTP -> 2 Diphosphate + Cyclic diguanosine monophosphate  (cytosol)
   Genes: WP_069385545.1 or WP_069386370.1 or WP_069386609.1 or WP_069387360.1 or WP_069388213.1 or WP_083259510.1 or WP_083260044.1

57. GTP diphosphohydrolase, EC 3.6.1.5
   GTP + 2 H2O -> GMP + 2 H+ + 2 Phosphate  (cytosol)
   Genes: WP_069386417.1

58. GTP amine hydrolysis (spontaneous)
   GTP + H+ + H2O -> Ammonium + XTP  (cytosol)
   Genes: none (spontaneous)

59. Nucleoside triphosphate pyrophosphorylase (xtp), EC 3.6.1.66
   H2O + XTP -> H+ + Diphosphate + Xanthosine 5'-phosphate  (cytosol)
   Genes: WP_069385946.1

60. Linear diguanylate phosphodiesterase
   H2O + 5-Phosphoguanylyl(3->5)guanosine -> 2 GMP + H+  (cytosol)

61. Nucleoside-diphosphate kinase (ATP:GDP), EC 2.7.4.6
   ATP + GDP <-> ADP + GTP  (cytosol)
   Genes: WP_069386801.1

62. Nucleoside-diphosphate kinase (ATP:UDP), EC 2.7.4.6
   ATP + UDP <-> ADP + UTP  (cytosol)
   Genes: WP_069386801.1

63. Ribonucleoside triphosphate reductase  UTP, EC 1.17.4.2
   Reduced thioredoxin + UTP -> DUTP + H2O + Oxidized thioredoxin  (cytosol)
   Genes: WP_069386149.1 or WP_083259712.1

64. Nicotinate-nucleotide adenylyltransferase, EC 2.7.7.18
   ATP + H+ + Nicotinate D-ribonucleotide <-> Deamino-NAD+ + Diphosphate  (cytosol)
   Genes: WP_069387321.1

65. 5'-nucleotidase (UMP), EC 3.1.3.5
   H2O + UMP -> Phosphate + Uridine  (periplasm)
   Genes: WP_083259520.1

66. 5'-nucleotidase (dCMP), EC 3.1.3.89
   DCMP + H2O -> Deoxycytidine + Phosphate  (cytosol)
   Genes: WP_069385351.1

67. 5'-nucleotidase (CMP), EC 3.1.3.91
   CMP + H2O -> Cytidine + Phosphate  (cytosol)
   Genes: WP_069385351.1

68. Cytidine deaminase, EC 3.5.4.5
   Cytidine + H+ + H2O -> Ammonium + Uridine  (cytosol)
   Genes: WP_083259564.1

69. 5'-nucleotidase (dAMP), EC 3.1.3.89
   DAMP + H2O -> Deoxyadenosine + Phosphate  (cytosol)
   Genes: WP_069385351.1

70. Deoxyadenosine deaminase, EC 3.5.4.4
   Deoxyadenosine + H+ + H2O -> Deoxyinosine + Ammonium  (cytosol)
   Genes: WP_069385252.1 or WP_069386563.1

71. 5'-nucleotidase (AMP), EC 3.1.3.5
   AMP + H2O -> Adenosine + Phosphate  (cytosol)
   Genes: WP_069385351.1

72. Adenosine deaminase, EC 3.5.4.4
   Adenosine + H+ + H2O -> Inosine + Ammonium  (cytosol)
   Genes: WP_069385252.1 or WP_069386563.1 or WP_069387401.1

73. Adenosine kinase, EC 2.7.1.74
   Adenosine + ATP -> ADP + AMP + H+  (cytosol)
   Genes: WP_069386386.1

74. 5'-nucleotidase (dGMP), EC 3.1.3.89
   DGMP + H2O -> Deoxyguanosine + Phosphate  (cytosol)
   Genes: WP_069385351.1

75. Nucleoside-triphosphatase (GTP), EC 3.6.5.6
   GTP + H2O -> GDP + H+ + Phosphate  (cytosol)
   Genes: WP_069386137.1

76. Nucleoside triphosphate tripolyhydrolase
   GTP + H2O -> Guanosine + Inorganic triphosphate  (cytosol)
   Genes: WP_083259757.1

77. Ribonucleoside-diphosphate reductase (ADP), EC 1.17.4.1
   ADP + Reduced thioredoxin -> DADP + H2O + Oxidized thioredoxin  (cytosol)
   Genes: WP_069386149.1

78. Ribonucleoside-diphosphate reductase (GDP), EC 1.17.4.1
   GDP + Reduced thioredoxin -> DGDP + H2O + Oxidized thioredoxin  (cytosol)
   Genes: WP_069386149.1 or (WP_069385755.1 and WP_083259598.1)

79. Ribonucleoside-diphosphate reductase (UDP), EC 1.17.4.1
   Reduced thioredoxin + UDP -> DUDP + H2O + Oxidized thioredoxin  (cytosol)
   Genes: WP_069386149.1

80. Ribonucleoside triphosphate reductase  ATP, EC 1.17.4.2
   ATP + Reduced thioredoxin -> DATP + H2O + Oxidized thioredoxin  (cytosol)
   Genes: WP_069386149.1 or WP_083259712.1

81. Ribonucleoside-triphosphate reductase (ATP) (flavodoxin)
   ATP + Flavodoxin (reduced) - obsolete -> DATP + H2O + Flavodoxin (oxidized) - obsolete  (cytosol)

82. Ribonucleoside triphosphate reductase  GTP, EC 1.17.4.2
   GTP + Reduced thioredoxin -> DGTP + H2O + Oxidized thioredoxin  (cytosol)
   Genes: WP_069386149.1 or WP_083259712.1

Subsystem: Nucleotide Salvage Pathway